Shikimate Pathway in Arabidopsis thaliana
Subsystem of Model Exported from COBRA Toolbox (emilpaulitz/PCM), a genome-scale metabolic model of Arabidopsis thaliana. It holds 7 reactions and 9 genes.

1. 5-O-(1-Carboxyvinyl)-3-phosphoshikimate phosphate-lyase (chorismate-forming), EC 4.2.3.5
   5-Enolpyruvyl-shikimate-3-phosphate -> Orthophosphate + Chorismate  (chloroplast)
   Genes: LOC117928870

2. Phosphoenolpyruvate:D-erythrose-4-phosphate C-(1-carboxyvinyl)transferase (phosphate hydrolysing, 2-carboxy-2-oxoethyl-forming), EC 2.5.1.54
   H2O, water + Phosphoenolpyruvate + Erythrose 4-phosphate <-> Orthophosphate + 3-Deoxy-D-arabino-heptulosonate-7-phosphate  (chloroplast)
   Genes: LOC117906738 or LOC117918291 or lcl_NC_048432.1_prot_XP_034711145.1_562 or lcl_NC_048437.1_prot_XP_034690706.1_957 or lcl_NC_048448.1_prot_XP_034675796.1_663

3. 2-Dehydro-3-deoxy-D-arabino-heptonate 7-phosphate phosphate-lyase (cyclyzing), EC 4.2.3.4
   3-Deoxy-D-arabino-heptulosonate-7-phosphate -> Orthophosphate + 3-Dehydroquinate  (chloroplast)
   Genes: LOC117912262

4. 3-dehydroquinate hydro-lyase, EC 4.2.1.10
   3-Dehydroquinate <-> H2O, water + 3-Dehydroshikimate  (chloroplast)

5. shikimate:NADP+ 3-oxidoreductase, EC 1.1.1.25, 1.1.1.282
   NADPH + H+, proton + 3-Dehydroshikimate -> NADP+ + Shikimate  (chloroplast)

6. SA kinase, EC 2.7.1.71
   Adenosine 5-triphosphate + Shikimate -> Adenosine 5-diphosphate + H+, proton + Shikimate 3-phosphate  (chloroplast)

7. phosphoenolpyruvate:3-phosphoshikimate 5-O-(1-carboxyvinyl)-transferase, EC 2.5.1.19
   Phosphoenolpyruvate + Shikimate 3-phosphate <-> Orthophosphate + 5-Enolpyruvyl-shikimate-3-phosphate  (chloroplast)
   Genes: LOC117932252 or lcl_NC_048445.1_prot_XP_034709292.1_858

Genes: LOC117928870, LOC117906738, LOC117918291, lcl_NC_048432.1_prot_XP_034711145.1_562, lcl_NC_048437.1_prot_XP_034690706.1_957, lcl_NC_048448.1_prot_XP_034675796.1_663, LOC117912262, LOC117932252, lcl_NC_048445.1_prot_XP_034709292.1_858